A KEGG organism pathway
Organism: Halomicrobium mukohataei JP60 (Prokaryotes > Archaea > Methanobacteriota > Halomicrobium)
The steps and any description are KEGG's general ones. This genome's genes are matched to them by orthology.

[Reaction sequence 1]
Step 1: L-Glutamine => Carbamoyl phosphate. 2 ATP + L-Glutamine + HCO3- + H2O <=> 2 ADP + Orthophosphate + L-Glutamate + Carbamoyl phosphate (R00575, EC 6.3.5.5). Catalysed by carbamoyl-phosphate synthase large subunit: E5139_10470, carB (E5139_11280); carbamoyl-phosphate synthase small subunit: carA (E5139_10890).
Step 2: Carbamoyl phosphate => N-Carbamoyl-L-aspartate. Carbamoyl phosphate + L-Aspartate <=> Orthophosphate + N-Carbamoyl-L-aspartate (R01397, EC 2.1.3.2). Catalysed by aspartate carbamoyltransferase catalytic subunit: pyrB (E5139_14640); aspartate carbamoyltransferase regulatory subunit: E5139_14645.
Step 3: N-Carbamoyl-L-aspartate <=> (S)-Dihydroorotate. (S)-Dihydroorotate + H2O <=> N-Carbamoyl-L-aspartate (R01993, EC 3.5.2.3). Catalysed by dihydroorotase: E5139_04355.
Step 4: (S)-Dihydroorotate <=> Orotate. (S)-Dihydroorotate + Quinone <=> Orotate + Hydroquinone (R01868, EC 1.3.5.2). Catalysed by dihydroorotate dehydrogenase: E5139_06485.
Step 5: Orotate + 5-Phospho-alpha-D-ribose 1-diphosphate <=> Orotidine 5'-phosphate. Orotidine 5'-phosphate + Diphosphate <=> Orotate + 5-Phospho-alpha-D-ribose 1-diphosphate (R01870, EC 2.4.2.10). Catalysed by orotate phosphoribosyltransferase: E5139_07425.
Step 6: Orotidine 5'-phosphate => UMP. Orotidine 5'-phosphate <=> UMP + CO2 (R00965, EC 4.1.1.23). Catalysed by orotidine-5'-phosphate decarboxylase: pyrF (E5139_12125).

[Reaction sequence 2]
Step 1: UDP => dUDP. dUDP + Thioredoxin disulfide + H2O <=> Thioredoxin + UDP (R02018, EC 1.17.4.1). Catalysed by ribonucleoside-diphosphate reductase alpha chain: E5139_11950, E5139_16610; ribonucleoside-diphosphate reductase beta chain: E5139_15840, E5139_16615.
Step 2: dUDP <=> dUTP. ATP + dUDP <=> ADP + dUTP (R02331, EC 2.7.4.6). Catalysed by nucleoside-diphosphate kinase: E5139_00395.
Step 3: dUTP => dUMP. dUTP + H2O <=> dUMP + Diphosphate (R02100, EC 3.6.1.23). Catalysed by dUTP diphosphatase: E5139_06135.
Step 4: dUMP => dTMP. dUMP + 5,10-Methylenetetrahydrofolate <=> Dihydrofolate + dTMP (R02101, EC 2.1.1.45). Catalysed by thymidylate synthase: thyA (E5139_02300).
Step 5: dTMP => dTDP. ATP + dTMP <=> ADP + dTDP (R02094, EC 2.7.4.9). Catalysed by dTMP kinase: E5139_10210.
Step 6: dTDP <=> dTTP. ATP + dTDP <=> ADP + dTTP (R02093, EC 2.7.4.6). Catalysed by nucleoside-diphosphate kinase: E5139_00395.

[Reaction sequence 3]
Step 1: UMP <=> UDP. ATP + UMP <=> ADP + UDP (R00158, EC 2.7.4.22). Catalysed by uridylate kinase: E5139_09630.
Step 2: UDP <=> UTP. ATP + UDP <=> ADP + UTP (R00156, EC 2.7.4.6). Catalysed by nucleoside-diphosphate kinase: E5139_00395.
Step 3: UTP => CTP. ATP + UTP + Ammonia <=> ADP + Orthophosphate + CTP (R00571, EC 6.3.4.2). Catalysed by CTP synthase: pyrG (E5139_10125). Alternatively: ATP + UTP + L-Glutamine + H2O <=> ADP + Orthophosphate + CTP + L-Glutamate (R00573, EC 6.3.4.2). Catalysed by CTP synthase: pyrG.
Step 4: CTP <=> CDP. ATP + CDP <=> ADP + CTP (R00570, EC 2.7.4.6). Catalysed by nucleoside-diphosphate kinase: E5139_00395.

[Reaction sequence 4]
Step 1: ADP => dADP. dADP + Thioredoxin disulfide + H2O <=> Thioredoxin + ADP (R02017, EC 1.17.4.1). Catalysed by ribonucleoside-diphosphate reductase alpha chain: E5139_11950, E5139_16610; ribonucleoside-diphosphate reductase beta chain: E5139_15840, E5139_16615.
Step 2: dADP => dATP. ATP + dADP <=> ADP + dATP (R01137, EC 2.7.4.6). Catalysed by nucleoside-diphosphate kinase: E5139_00395.
Step 3: New starting compound: GDP => dGDP. dGDP + Thioredoxin disulfide + H2O <=> GDP + Thioredoxin (R02019, EC 1.17.4.1). Catalysed by ribonucleoside-diphosphate reductase alpha chain: E5139_11950, E5139_16610; ribonucleoside-diphosphate reductase beta chain: E5139_15840, E5139_16615.
Step 4: dGDP => dGTP. ATP + dGDP <=> ADP + dGTP (R01857, EC 2.7.4.6). Catalysed by nucleoside-diphosphate kinase: E5139_00395.
Step 5: New starting compound: CDP => dCDP. dCDP + Thioredoxin disulfide + H2O <=> Thioredoxin + CDP (R02024, EC 1.17.4.1). Catalysed by ribonucleoside-diphosphate reductase alpha chain: E5139_11950, E5139_16610; ribonucleoside-diphosphate reductase beta chain: E5139_15840, E5139_16615.
Step 6: dCDP <=> dCTP. ATP + dCDP <=> ADP + dCTP (R02326, EC 2.7.4.6). Catalysed by nucleoside-diphosphate kinase: E5139_00395.
Step 7: New starting compound: UDP => dUDP. Reaction R02018 (E5139_11950, E5139_16610, E5139_15840, E5139_16615), as in step 1 of reaction sequence 2.
Step 8: dUDP <=> dUTP. Reaction R02331 (E5139_00395), as in step 2 of reaction sequence 2.

[Further reactions]
Uracil => UMP. UMP + Diphosphate <=> Uracil + 5-Phospho-alpha-D-ribose 1-diphosphate (R00966, EC 2.4.2.9). Catalysed by uracil phosphoribosyltransferase: upp (E5139_07555).
UMP => Uridine. UMP + H2O <=> Uridine + Orthophosphate (R00963, EC 3.1.3.5). Catalysed by 5'/3'-nucleotidase: surE (E5139_14900).
Uridine => UMP. ATP + Uridine <=> ADP + UMP (R00964, EC 2.7.1.48). Catalysed by uridine kinase: E5139_09810.
Uridine => UMP. UTP + Uridine <=> UDP + UMP (R00967). Catalysed by uridine kinase: E5139_09810.
Uridine => UMP. GTP + Uridine <=> GDP + UMP (R00968, EC 2.7.1.48). Catalysed by uridine kinase: E5139_09810.
Uridine => UMP. ITP + Uridine <=> IDP + UMP (R00970). Catalysed by uridine kinase: E5139_09810.
Uridine <=> Uracil. Uridine + Orthophosphate <=> Uracil + alpha-D-Ribose 1-phosphate (R01876, EC 2.4.2.3). Catalysed by uridine phosphorylase: E5139_00995.
Uridine => UMP. dGTP + Uridine <=> dGDP + UMP (R01880). Catalysed by uridine kinase: E5139_09810.
Uridine => UMP. dTTP + Uridine <=> dTDP + UMP (R02097). Catalysed by uridine kinase: E5139_09810.
Uridine => UMP. dCTP + Uridine <=> dCDP + UMP (R02327). Catalysed by uridine kinase: E5139_09810.
Uridine => UMP. dUTP + Uridine <=> dUDP + UMP (R02332). Catalysed by uridine kinase: E5139_09810.
dUMP => dUDP. ATP + dUMP <=> ADP + dUDP (R02098, EC 2.7.4.9). Catalysed by dTMP kinase: E5139_10210.
dUMP => Deoxyuridine. dUMP + H2O <=> Deoxyuridine + Orthophosphate (R02102, EC 3.1.3.5). Catalysed by 5'/3'-nucleotidase: surE.
Deoxyuridine <=> Uracil. Deoxyuridine + Orthophosphate <=> Uracil + 2-Deoxy-D-ribose 1-phosphate (R02484, EC 2.4.2.3). Catalysed by uridine phosphorylase: E5139_00995.
dTMP => Thymidine. dTMP + H2O <=> Thymidine + Orthophosphate (R01569, EC 3.1.3.5). Catalysed by 5'/3'-nucleotidase: surE.
Cytidine => CMP. ATP + Cytidine <=> ADP + CMP (R00513, EC 2.7.1.48). Catalysed by uridine kinase: E5139_09810.
CMP => Cytidine. CMP + H2O <=> Cytidine + Orthophosphate (R00511, EC 3.1.3.5). Catalysed by 5'/3'-nucleotidase: surE.
Cytidine => CMP. UTP + Cytidine <=> UDP + CMP (R00516). Catalysed by uridine kinase: E5139_09810.
CMP <=> CDP. ATP + CMP <=> ADP + CDP (R00512, EC 2.7.4.25). Catalysed by CMP/dCMP kinase: E5139_11795.
dCMP => Deoxycytidine. dCMP + H2O <=> Deoxycytidine + Orthophosphate (R01664, EC 3.1.3.5). Catalysed by 5'/3'-nucleotidase: surE.
dCMP <=> dCDP. ATP + dCMP <=> ADP + dCDP (R01665, EC 2.7.4.25). Catalysed by CMP/dCMP kinase: E5139_11795.
2'-Deoxy-5-hydroxymethylcytidine-5'-diphosphate => 2'-Deoxy-5-hydroxymethylcytidine-5'-triphosphate. 2'-Deoxy-5-hydroxymethylcytidine-5'-diphosphate + ATP <=> 2'-Deoxy-5-hydroxymethylcytidine-5'-triphosphate + ADP (R00139, EC 2.7.4.6). Catalysed by nucleoside-diphosphate kinase: E5139_00395.
Deoxycytidine => Deoxyuridine. Deoxycytidine + H2O <=> Deoxyuridine + Ammonia (R02485, EC 3.5.4.5). Catalysed by cytidine deaminase: cdd (E5139_01000).
dCTP => dUTP. dCTP + H2O <=> dUTP + Ammonia (R02325, EC 3.5.4.13). Catalysed by dCTP deaminase: E5139_03430.
Cytidine => CMP. GTP + Cytidine <=> GDP + CMP (R00517, EC 2.7.1.48). Catalysed by uridine kinase: E5139_09810.
Cytidine => CMP. dATP + Cytidine <=> dADP + CMP (R01548). Catalysed by uridine kinase: E5139_09810.
Cytidine => Uridine. Cytidine + H2O <=> Uridine + Ammonia (R01878, EC 3.5.4.5). Catalysed by cytidine deaminase: cdd.
Cytidine => CMP. dGTP + Cytidine <=> dGDP + CMP (R02091). Catalysed by uridine kinase: E5139_09810.
Cytidine => CMP. dCTP + Cytidine <=> dCDP + CMP (R02371). Catalysed by uridine kinase: E5139_09810.
Cytidine => CMP. dUTP + Cytidine <=> dUDP + CMP (R02372). Catalysed by uridine kinase: E5139_09810.
3'-UMP => Uridine. 3'-UMP + H2O <=> Uridine + Orthophosphate (R01877, EC 3.1.3.6). Catalysed by 5'/3'-nucleotidase: surE.
3'-CMP => Cytidine. 3'-CMP + H2O <=> Cytidine + Orthophosphate (R02370, EC 3.1.3.6). Catalysed by 5'/3'-nucleotidase: surE.

This pathway is Pyrimidine metabolism - Halomicrobium mukohataei JP60.
KEGG pathway halz00240
Class: Metabolism > Nucleotide metabolism

[Modules complete in this genome]
De novo pyrimidine biosynthesis, glutamine (+ PRPP) => UMP (M00051)
Pyrimidine ribonucleotide biosynthesis, UMP => UDP/UTP,CDP/CTP (M00052)
Deoxyribonucleotide biosynthesis, ADP/GDP/CDP/UDP => dATP/dGTP/dCTP/dUTP (M00053)
Pyrimidine deoxyribonucleotide biosynthesis, UDP => dTTP (M00938)
Pentose bisphosphate pathway (nucleoside degradation), archaea, nucleoside/NMP => 3-PGA/glycerone phosphate (M00968)
